One subsystem of Model Exported from COBRA Toolbox (hongzhonglu/yeast_GEM_multi_omics_analysis), a genome-scale metabolic model of Saccharomyces cerevisiae S288C: 23 reactions and 10 genes.

1. acetyl-CoA ACP transacylase
   acetyl-CoA + ACP1 <=> acetyl-ACP + CoA  (cytoplasm)
   Genes: ACP1 [YKL192C]

2. acetyl-CoA carboxylase, reaction
   acetyl-CoA + ATP + bicarbonate => ADP + H+ + malonyl-CoA + phosphate  (cytoplasm)
   Genes: BPL1 [YDL141W] and ACC1 [YNR016C]

3. fatty-acyl-CoA synthase (n-C16:0CoA)
   acetyl-CoA + 21 H+ + 7 malonyl-CoA + 14 NADPH => 7 CO2 + 7 CoA + 7 H2O + 14 NADP(+) + palmitoyl-CoA  (cytoplasm)
   Genes: FAS1 [YKL182W] and FAS2 [YPL231W]

4. fatty-acyl-CoA synthase (n-C18:0CoA)
   acetyl-CoA + 24 H+ + 8 malonyl-CoA + 16 NADPH => 8 CO2 + 8 CoA + 8 H2O + 16 NADP(+) + stearoyl-CoA  (cytoplasm)
   Genes: FAS1 [YKL182W] and FAS2 [YPL231W]

5. fatty-acid--CoA ligase (dodecanoate), ER membrane
   CoA + ATP + laurate <=> lauroyl-CoA + AMP + diphosphate  (cytoplasm)
   Genes: FAA1 [YOR317W]

6. fatty-acid--CoA ligase (tetradecanoate), ER membrane
   CoA + ATP + myristate <=> myristoyl-CoA + AMP + diphosphate  (cytoplasm)
   Genes: FAA4 [YMR246W] or FAA1 [YOR317W]

7. fatty-acid--CoA ligase (hexadecanoate), ER membrane
   CoA + ATP + palmitate <=> palmitoyl-CoA + AMP + diphosphate  (cytoplasm)
   Genes: FAA4 [YMR246W] or FAA1 [YOR317W]

8. fatty-acid--CoA ligase (hexadecenoate), ER membrane
   CoA + ATP + palmitoleate <=> palmitoleoyl-CoA(4-) + AMP + diphosphate  (cytoplasm)
   Genes: FAA4 [YMR246W] or FAA1 [YOR317W]

9. fatty-acid--CoA ligase (octadecanoate), ER membrane
   CoA + ATP + stearate <=> stearoyl-CoA + AMP + diphosphate  (cytoplasm)
   Genes: FAA4 [YMR246W] or FAA1 [YOR317W]

10. fatty-acid--CoA ligase (octadecenoate), ER membrane
   CoA + ATP + oleate <=> oleoyl-CoA + AMP + diphosphate  (cytoplasm)
   Genes: FAA4 [YMR246W] or FAA1 [YOR317W]

11. fatty-acid--CoA ligase (dodecanoate), lipid particle
   CoA + ATP + laurate <=> diphosphate + AMP + lauroyl-CoA  (cytoplasm)
   Genes: FAA1 [YOR317W]

12. fatty-acid--CoA ligase (tetradecanoate), lipid particle
   CoA + ATP + myristate <=> diphosphate + AMP + myristoyl-CoA  (cytoplasm)
   Genes: FAA4 [YMR246W] or FAA1 [YOR317W]

13. fatty-acid--CoA ligase (hexadecanoate), lipid particle
   CoA + ATP + palmitate <=> diphosphate + AMP + palmitoyl-CoA  (cytoplasm)
   Genes: FAA4 [YMR246W] or FAA1 [YOR317W]

14. fatty-acid--CoA ligase (hexadecenoate), lipid particle
   CoA + ATP + palmitoleate <=> diphosphate + AMP + palmitoleoyl-CoA(4-)  (cytoplasm)
   Genes: FAA4 [YMR246W] or FAA1 [YOR317W]

15. fatty-acid--CoA ligase (octadecanoate), lipid particle
   CoA + ATP + stearate <=> diphosphate + AMP + stearoyl-CoA  (cytoplasm)
   Genes: FAA4 [YMR246W] or FAA1 [YOR317W]

16. fatty-acid--CoA ligase (octadecenoate), lipid particle
   CoA + ATP + oleate <=> diphosphate + AMP + oleoyl-CoA  (cytoplasm)
   Genes: FAA4 [YMR246W] or FAA1 [YOR317W]

17. fatty-acid--CoA ligase (behenate), ER membrane
   CoA + ATP + behenate <=> docosanoyl-CoA + AMP + diphosphate  (cytoplasm)
   Genes: FAT1 [YBR041W]

18. fatty-acid--CoA ligase (lignoceric acid), ER membrane
   CoA + ATP + lignoceric acid <=> tetracosanoyl-CoA + AMP + diphosphate  (cytoplasm)
   Genes: FAT1 [YBR041W]

19. fatty-acid--CoA ligase (cerotic acid), ER membrane
   CoA + ATP + cerotic acid <=> hexacosanoyl-CoA + AMP + diphosphate  (cytoplasm)
   Genes: FAT1 [YBR041W]

20. fatty-acid--CoA ligase (behenate), lipid particle
   CoA + ATP + behenate <=> diphosphate + AMP + docosanoyl-CoA  (cytoplasm)
   Genes: FAT1 [YBR041W]

21. fatty-acid--CoA ligase (lignoceric acid), lipid particle
   CoA + ATP + lignoceric acid <=> diphosphate + AMP + tetracosanoyl-CoA  (cytoplasm)
   Genes: FAT1 [YBR041W]

22. fatty-acid--CoA ligase (cerotic acid), lipid particle
   CoA + ATP + cerotic acid <=> diphosphate + AMP + hexacosanoyl-CoA  (cytoplasm)
   Genes: FAT1 [YBR041W]

23. long-chain-fatty-acid---CoA ligase
   ATP + CoA + (9Z,12Z)-octadecadienoate => AMP + diphosphate + trans-2,cis-9-octadecadienoyl-CoA  (cytoplasm)
   Genes: FAA1 [YOR317W] or FAA2 [YER015W] or FAA4 [YMR246W] or FAA3 [YIL009W]
   Note: metabolites observed in metabolomics data (PR #156)

Subsystem: Fatty acid biosynthesis